output_orthofinder_from_IAI1 (PaulineGHG/aucomana): 3-methylbutanol biosynthesis (engineered)
Organism: an organism or community that the file does not name
4 reactions and 4 genes.

- 3-methyl-2-oxobutanoate + H2O + acetyl-CoA => H+ + (2S)-2-isopropylmalate + CoA in the cytosol. 2-isopropylmalate synthase, encoded by SF0069.
- 2-isopropylmaleate + H2O <=> (2S)-2-isopropylmalate in the cytosol. 3-isopropylmalate dehydratase, encoded by (SF0067) or (SF0066).
- (2R,3S)-3-isopropylmalate + NAD+ => (2S)-2-isopropyl-3-oxosuccinate + NADH + H+ in the cytosol. 3-isopropylmalate dehydrogenase, encoded by SF0068.
- (2R,3S)-3-isopropylmalate <=> 2-isopropylmaleate + H2O in the cytosol. 3-isopropylmalate dehydratase, encoded by (SF0067) or (SF0066).